superpathway of (Kdo)2-lipid A biosynthesis in Pseudomonas putida KT2440
Subsystem of Generated from BioCyc Pathway/Genome Database (SystemsBioinformatics/pub-data), a genome-scale metabolic model of Pseudomonas putida KT2440. It holds 4 reactions and 2 genes.
The model file names no subsystems; reactions are grouped by the subsystem or pathway that their identifiers have in BiGG, VMH, KEGG or MetaCyc, so a group may be only a fragment of its pathway.

1. Endotoxin Synthesis (lauroyl transferase), EC 2.3.1.241
   a dodecanoyl-[acp] + alpha-Kdo-(2->4)-alpha-Kdo-(2->6)-lipid IVA -> alpha-Kdo-(2->4)-alpha-Kdo-(2->6)-(lauroyl)-lipid IVA + a soluble [acyl-carrier protein]  (CCO-CYTOSOL)
   Genes: (PP_0063) or (PP_1735)
   Note: BIOCYC: LAUROYLACYLTRAN-RXN

2. MYRISTOYLACYLTRAN-RXN, EC 2.3.1.243
   alpha-Kdo-(2->4)-alpha-Kdo-(2->6)-(lauroyl)-lipid IVA + a myristoyl-[acp] -> alpha-D-Kdo-(2->4)-alpha-D-Kdo-(2->6)-lipid A + a soluble [acyl-carrier protein]  (CCO-CYTOSOL)
   Note: BIOCYC: MYRISTOYLACYLTRAN-RXN

3. palmitoleoyl ACP-dependent acyltransferase, EC 2.3.1.242
   alpha-Kdo-(2->4)-alpha-Kdo-(2->6)-lipid IVA + a palmitoleoyl-[acp] -> Kdo2-(palmitoleoyl)-lipid IVA + a soluble [acyl-carrier protein]  (CCO-CYTOSOL)
   Note: BIOCYC: PALMITOTRANS-RXN

4. MYRPALMTRAN-RXN, EC 2.3.1.-
   Kdo2-(palmitoleoyl)-lipid IVA + a myristoyl-[acp] -> (Kdo)2-lipid A, cold adapted + a soluble [acyl-carrier protein]  (CCO-CYTOSOL)
   Note: BIOCYC: MYRPALMTRAN-RXN